One subsystem of YL58 (AGStecher/OMM12-Resource), a genome-scale metabolic model of Blautia producta: 22 reactions and 6 genes.

- H2O + Acetyl-CoA + Oxaloacetate → H+ + CoA + Citrate in the cytosol. acetyl-CoA:oxaloacetate C-acetyltransferase (thioester-hydrolysing) (EC 2.3.3.3, 2.3.3.16, 2.3.3.1, 4.1.3.7), encoded by QQQ93239_1. KEGG R00351; MetaNetX MNXR96920.
- Citrate ⇌ Isocitrate in the cytosol. citrate hydroxymutase (EC 4.2.1.3, 4.2.1.4), encoded by QQQ91502_1. KEGG R01324; MetaNetX MNXR95384.
- NADP + Isocitrate → CO2 + 2-Oxoglutarate + NADPH in the cytosol. Isocitrate:NADP+ oxidoreductase (decarboxylating) (EC 1.1.1.42), encoded by QQQ93237_1. KEGG R00267; MetaNetX MNXR100781.
- NADP + Isocitrate ⇌ H+ + NADPH + Oxalosuccinate in the cytosol. Isocitrate:NADP+ oxidoreductase (decarboxylating) (EC 1.1.1.42), encoded by QQQ93237_1. KEGG R01899; MetaNetX MNXR105340.
- H+ + Oxalosuccinate → CO2 + 2-Oxoglutarate in the cytosol. oxalosuccinate carboxy-lyase (2-oxoglutarate-forming) (EC 1.1.1.42), encoded by QQQ93237_1. KEGG R00268; MetaNetX MNXR105305.
- NADP + D-threo-Isocitric acid ⇌ H+ + NADPH + Oxalosuccinate in the cytosol. Isocitrate:NADP+ oxidoreductase (EC 1.1.1.42), encoded by QQQ93237_1.
- NADP + D-erythro-Isocitric acid ⇌ H+ + NADPH + Oxalosuccinate in the cytosol. Isocitrate:NADP+ oxidoreductase (EC 1.1.1.42), encoded by QQQ93237_1.
- Isocitrate ⇌ H2O + cis-Aconitate in the cytosol. isocitrate hydro-lyase (cis-aconitate-forming) (EC 4.2.1.3, 4.2.1.4), encoded by QQQ91502_1. KEGG R01900; MetaNetX MNXR95387.
- Citrate ⇌ H2O + cis-Aconitate in the cytosol. citrate hydro-lyase (cis-aconitate-forming) (EC 4.2.1.3, 4.2.1.4), encoded by QQQ91502_1. KEGG R01325; MetaNetX MNXR95386.
- D-threo-Isocitric acid ⇌ H2O + cis-Aconitate in the cytosol. isocitrate hydro-lyase (cis-aconitate-forming) (EC 4.2.1.3, 4.2.1.4), encoded by QQQ91502_1.
- D-erythro-Isocitric acid ⇌ H2O + cis-Aconitate in the cytosol. isocitrate hydro-lyase (cis-aconitate-forming) (EC 4.2.1.3, 4.2.1.4), encoded by QQQ91502_1.
- Citrate ⇌ D-threo-Isocitric acid in the cytosol. citrate hydroxymutase (EC 4.2.1.3, 4.2.1.4), encoded by QQQ91502_1.
- NADP + D-threo-Isocitric acid → CO2 + 2-Oxoglutarate + NADPH in the cytosol. Isocitrate:NADP+ oxidoreductase (decarboxylating) (EC 1.1.1.42), encoded by QQQ93237_1.
- Citrate ⇌ D-erythro-Isocitric acid in the cytosol. citrate hydroxymutase (EC 4.2.1.3, 4.2.1.4), encoded by QQQ91502_1.
- NADP + D-erythro-Isocitric acid → CO2 + 2-Oxoglutarate + NADPH in the cytosol. Isocitrate:NADP+ oxidoreductase (decarboxylating) (EC 1.1.1.42), encoded by QQQ93237_1.
- L-Malate ⇌ H2O + Fumarate in the cytosol. (S)-malate hydro-lyase (fumarate-forming) (EC 4.2.1.2), encoded by QQQ93509_1 or QQQ93956_1. KEGG R01082; MetaNetX MNXR99705.
- Fumarate + Menaquinol 8 → Succinate + Menaquinone 8 in the cytosol. fumarate reductase (EC 1.3.5.1), encoded by QQQ94832_1.
- Succinate + Ubiquinone-8 → Fumarate + Ubiquinol-8 in the cytosol. fumarate reductase complex (i.e. FRD, involved in anaerobic respiration, repressed in aerobic respiration) (EC 1.3.5.1), no gene assigned.
- Fumarate + 2-Demethylmenaquinol 8 → Succinate + 2-Demethylmenaquinone 8 in the cytosol. fumarate reductase (EC 1.3.5.1), encoded by QQQ94832_1.
- Succinate + Ubiquinone-6 → Fumarate + Ubiquinol-6 in the cytosol. Succinic dehydrogenase (EC 1.3.5.1), no gene assigned.
- Fumarate [cytosol] + mql7 [extracellular space] ⇌ Succinate [cytosol] + Menaquinone 7 [extracellular space]. succinate dehydrogenase (menaquinol 7:0 proton) (EC 1.3.5.1), encoded by QQQ94832_1.
- Fumarate [cytosol] + methymenaquinol 7 [extracellular space] → Succinate [cytosol] + methylmenaquinone 7 [extracellular space]. succinate dehydrogenase (methylmenaquinol 7: 0proton) (EC 1.3.5.1), encoded by QQQ94832_1.

Subsystem: TCA cycle V (2-oxoglutarate synthase)